One subsystem of AGORA2 Blautia nov ERR1022378, a genome-scale metabolic model of Blautia nov ERR1022378, version 2.01: 9 reactions and 12 genes.

reaction | equation | compartment | EC | gene rule | PMID
5aizc decarboxylase | 5-amino-1-(5-phospho-D-ribosyl)imidazole-4-carboxylate + H+ => 5-amino-1-(5-phospho-D-ribosyl)imidazole + CO2 | cytosol | 4.1.1.21 | (unknown gene and ERR1022378.contigs.RAST.CDS.1871) or ERR1022378.contigs.RAST.CDS.1871 | -
Purine-Nucleoside Phosphorylase (Deoxyadenosine) | 2-deoxyadenosine + phosphate <=> 2-Deoxy-D-ribose 1-phosphate + Adenine | cytosol | 2.4.2.1 | ERR1022378.contigs.RAST.CDS.1824 | -
Purine-Nucleoside Phosphorylase (Deoxyguanosine) | Deoxyguanosine + phosphate <=> 2-Deoxy-D-ribose 1-phosphate + Guanine | cytosol | 2.4.2.1, 2.4.2.4 | ERR1022378.contigs.RAST.CDS.1824 | -
Purine-Nucleoside Phosphorylase (Deoxyinosine) | Deoxyinosine + phosphate <=> 2-Deoxy-D-ribose 1-phosphate + Hypoxanthine | cytosol | 2.4.2.1, 2.4.2.4 | ERR1022378.contigs.RAST.CDS.1824 | -
Purine-Nucleoside Phosphorylase (Inosine) | Inosine + phosphate <=> Hypoxanthine + alpha-D-Ribose 1-phosphate | cytosol | 2.4.2.1, 2.4.2.15 | ERR1022378.contigs.RAST.CDS.1824 | -
Purine-Nucleoside Phosphorylase (Guanosine) | Guanosine + phosphate <=> Guanine + alpha-D-Ribose 1-phosphate | cytosol | 2.4.2.1, 2.4.2.15 | ERR1022378.contigs.RAST.CDS.1824 | -
Guanine Deaminase | Guanine + H2O + H+ => Ammonium + Xanthine | cytosol | 3.5.4.3 | ERR1022378.contigs.RAST.CDS.810 | -
xanthine phosphoribosyltransferase | 5-Phospho-alpha-D-ribose 1-diphosphate + Xanthine => Diphosphate + Xanthosine 5-phosphate | cytosol | 2.4.2.22, 2.4.2.8 | ERR1022378.contigs.RAST.CDS.2652 or ERR1022378.contigs.RAST.CDS.3210 | -
Xanthine:NAD+ Oxidoreductase | H2O + NAD+ + Xanthine => H+ + NADH + Urate | cytosol | 1.17.1.4 | (ERR1022378.contigs.RAST.CDS.1230 or ERR1022378.contigs.RAST.CDS.1197) and (ERR1022378.contigs.RAST.CDS.1229 or ERR1022378.contigs.RAST.CDS.2453) and (ERR1022378.contigs.RAST.CDS.1231 or ERR1022378.contigs.RAST.CDS.2455 or ERR1022378.contigs.RAST.CDS.1232) | -

Subsystem: Purine catabolism